Galactose metabolism in an organism or community that the file does not name
Subsystem of target_model_Cluster23_nrps (kaist-sbml/gem), a genome-scale metabolic model of an organism or community that the file does not name. It holds 13 reactions and 6 genes.

- Lactose + Protein ⇌ lactose 6-phosphate + Protein in the cytoplasm. protein-N(pi)-phosphohistidine:lactose 6-phosphotransferase, encoded by SAP1_RS20335.
- Protein + galactitol ⇌ galactitol 1-phosphate + Protein in the cytoplasm. protein-N(pi)-phosphohistidine:galactitol 1-phosphotransferase, encoded by SAP1_RS20335.
- D-Galactosamine (C02262_c) + Protein (C04261_c) ⇌ D-Galactosamine (C06377_c) + Protein (C00615_c) in the cytoplasm. protein-N(pi)-phosphohistidine:D-galactosamine 6-phosphotransferase, encoded by SAP1_RS20335.
- Protein + N-acetyl-D-galactosamine ⇌ N-Acetyl-D-galactosamine + Protein in the cytoplasm. protein-N(pi)-phosphohistidine:N-acetyl-D-galactosamine 6-phosphotransferase, encoded by SAP1_RS20335.
- D-Gal + H2O ⇌ Melibiose + D-Galactose in the cytoplasm. rxn03838, encoded by SAP1_RS07870 or SAP1_RS08725 or SAP1_RS05935 or SAP1_RS37435.
- D-Galactose + Raffinose ⇌ Stachyose + H2O in the cytoplasm. a-galactosidase (stachyose), encoded by SAP1_RS07870 or SAP1_RS08725 or SAP1_RS05935 or SAP1_RS37435.
- Lactose + H2O ⇌ D-Galactose + alpha-D-glucose in the cytoplasm. Lactose galactohydrolase, encoded by SAP1_RS05390.
- Galactosylglycerol + H2O ⇌ Glycerol + D-Galactose in the cytoplasm. Galactosylglycerol galactohydrolase, encoded by SAP1_RS07870 or SAP1_RS08725 or SAP1_RS05935 or SAP1_RS37435.
- H2O ⇌ D-Galactose + Galactan in the cytoplasm. Galactan galactohydrolase, encoded by SAP1_RS05390.
- Raffinose + H2O ⇌ D-Galactose + Sucrose in the cytoplasm. Raffinose galactohydrolase, encoded by SAP1_RS07870 or SAP1_RS08725 or SAP1_RS05935 or SAP1_RS37435.
- Melibiitol + H2O ⇌ D-Sorbitol + D-Galactose in the cytoplasm. Melibiitol galactohydrolase, encoded by SAP1_RS07870 or SAP1_RS08725 or SAP1_RS05935 or SAP1_RS37435.
- 1-alpha-D-Galactosyl-myo-inositol + H2O ⇌ myo-Inositol + D-Galactose in the cytoplasm. 3-O-alpha-D-Galactosyl-1D-myo-inositol galactohydrolase;, encoded by SAP1_RS07870 or SAP1_RS08725 or SAP1_RS05935 or SAP1_RS37435.
- Epimelibiose + H2O ⇌ D-Mannose + D-Galactose in the cytoplasm. Epimelibiose galactohydrolase, encoded by SAP1_RS07870 or SAP1_RS08725 or SAP1_RS05935 or SAP1_RS37435.

Genes: SAP1_RS07870, SAP1_RS08725, SAP1_RS05935, SAP1_RS37435, SAP1_RS20335, SAP1_RS05390